Rpom_02 (C-CoMP-STC/rpom-fba): palmitate biosynthesis I (animals and fungi)
Organism: an organism or community that the file does not name
13 reactions.
The model file names no subsystems; reactions are grouped by the subsystem or pathway that their identifiers have in BiGG, VMH, KEGG or MetaCyc, so a group may be only a fragment of its pathway.

reaction | equation | compartment | EC | gene rule | PMID
Crotonyl-[acyl-carrier protein] reductase (NADP) | a butanoyl-[acp] + NADP+ <=> a (2E)-but-2-enoyl-[acp] + NADPH + H+ | cytosol | 1.3.1.10, 1.3.1.39, 2.3.1.85, 2.3.1.86 | - | -
Hexanoyl-[acyl-carrier protein]:oxoacyl- and enoyl-reducing and | a hexanoyl-[acp] + NADP+ <=> a (2E)-hex-2-enoyl-[acp] + NADPH + H+ | cytosol | 1.3.1.10, 1.3.1.39, 2.3.1.85, 2.3.1.86 | - | -
Octanoyl-[acyl-carrier protein]:malonyl-CoA | NADP+ + an octanoyl-[acp] <=> a (2E)-oct-2-enoyl-[acp] + NADPH + H+ | cytosol | 1.3.1.10, 1.3.1.39, 2.3.1.85, 2.3.1.86 | - | -
trans-delta2-decenoyl-[acp]reductase | a decanoyl-[acp] + NADP+ <=> NADPH + H+ + a (2E)-dec-2-enoyl-[acp] | cytosol | 1.3.1.10, 1.3.1.39, 2.3.1.85, 2.3.1.86 | - | -
Dodecanoyl-[acyl-carrier protein]: malonyl-CoA | a dodecanoyl-[acp] + NADP+ <=> a (2E)-dodec-2-enoyl-[acp] + NADPH + H+ | cytosol | 1.3.1.10, 1.3.1.39, 2.3.1.85, 2.3.1.86 | - | -
enoyl-[acyl-carrier-protein] reductase (NADPH) (n-C14:0) | a myristoyl-[acp] + NADP+ <=> NADPH + H+ + a (2E)-tetradec-2-enoyl-[acp] | cytosol | 1.3.1.10, 1.3.1.39, 2.3.1.85, 2.3.1.86 | - | -
enoyl-[acyl-carrier-protein] reductase (NADPH) (n-C16:0) | NADP+ + a palmitoyl-[acp] <=> a (2E)-hexadec-2-enoyl-[acp] + NADPH + H+ | cytosol | 1.3.1.10, 1.3.1.39, 2.3.1.85, 2.3.1.86 | - | -
3-oxo-hexanoyl-[acyl-carrier protein] synthase | a butanoyl-[acp] + malonyl-CoA + H+ <=> a 3-oxohexanoyl-[acp] + CO2 + coenzyme A | cytosol | 2.3.1.86 | - | -
3-oxo-octanoyl-[acyl-carrier protein] synthase | a hexanoyl-[acp] + malonyl-CoA + H+ <=> a 3-oxooctanoyl-[acp] + CO2 + coenzyme A | cytosol | 2.3.1.86 | - | -
3-oxo-decanoyl-[acyl-carrier protein] synthase | malonyl-CoA + an octanoyl-[acp] + H+ <=> a 3-oxodecanoyl-[acp] + CO2 + coenzyme A | cytosol | 2.3.1.86 | - | -
3-oxo-dodecanoyl-[acyl-carrier protein] synthase | a decanoyl-[acp] + malonyl-CoA + H+ <=> a 3-oxododecanoyl-[acp] + CO2 + coenzyme A | cytosol | 2.3.1.86 | - | -
3-oxo-meristoyl-[acyl-carrier protein] synthase | a dodecanoyl-[acp] + malonyl-CoA + H+ <=> a 3-oxotetradecanoyl-[acp] + CO2 + coenzyme A | cytosol | 2.3.1.86 | - | -
3-oxo-palmitoyl-[acyl-carrier protein] synthase | malonyl-CoA + a myristoyl-[acp] + H+ <=> a 3-oxohexadecanoyl-[acp] + CO2 + coenzyme A | cytosol | 2.3.1.86 | - | -